Model Exported from COBRA Toolbox (HaijiaoShi/BIM): Reactions with no subsystem (part 4 of 6)
Organism: an organism or community that the file does not name
1346 reactions and 595 genes.

reaction | equation | compartment | EC | gene rule | PMID
R07282_REV: polyribonucleotide:phosphate nucleotidyltransferase (reversible) | RNA + NDP; -> Orthophosphate | cytosol | - | - | -
R07285_REV: tRNA:phosphate nucleotidyltransferase (reversible) | tRNA + NDP; -> Orthophosphate | cytosol | - | - | -
R07285: tRNA:phosphate nucleotidyltransferase | Orthophosphate -> tRNA + NDP; | cytosol | - | - | -
R04238_REV: Aminoacyl-tRNA aminoacylhydrolase (reversible) | tRNA + N-Substituted amino acid -> N-Substituted aminoacyl-tRNA + H2O | cytosol | - | - | -
R04238: Aminoacyl-tRNA aminoacylhydrolase | N-Substituted aminoacyl-tRNA + H2O -> tRNA + N-Substituted amino acid | cytosol | - | - | -
R09748_REV: FADH2:NAD+ oxidoreductase (reversible) | FAD + H+ + NADH -> FADH2 + NAD+ | cytosol | - | - | -
R02163_REV: NADH:ubiquinone oxidoreductase (reversible) | Ubiquinone; + H+ + NADH -> Ubiquinol; + NAD+ | cytosol | - | - | -
arm_NADDP: NAD+ phosphohydrolase (arm) | H2O + NAD+ -> pmet_NADDP | cytosol | - | RTMO03749 | -
arm_ADNK1: ATP:adenosine 5-phosphotransferase (arm) | Adenosine + ATP -> pmet_ADNK1 | cytosol | - | RTMO02909 | -
arm_ADPT: AMP:diphosphate phospho-D-ribosyltransferase (arm) | AMP + 2 H+ + Pyrophosphate -> pmet_ADPT | cytosol | - | RTMO02962 or RTMO04957 | - Closed in the default model.
arm_NTP3: GTP phosphohydrolase (arm) | GTP + H2O -> pmet_NTP3 | cytosol | - | RTMO05273 | -
NTP3_No1: GTP phosphohydrolase (No1) | 0.59652 prot_AOT13_RS08920 + pmet_NTP3 -> GDP + H+ + Orthophosphate | cytosol | - | RTMO05273 | -
NTP3_No2: GTP phosphohydrolase (No2) | pmet_NTP3 + 0.092044 prot_IMI45_13370 -> GDP + H+ + Orthophosphate | cytosol | - | RTMO05273 | -
NTP3_No3: GTP phosphohydrolase (No3) | pmet_NTP3 + 0.092044 prot_IMI45_13370 -> GDP + H+ + Orthophosphate | cytosol | - | RTMO05273 | -
NTP3_No4: GTP phosphohydrolase (No4) | pmet_NTP3 + 0.092044 prot_IMI45_13370 -> GDP + H+ + Orthophosphate | cytosol | - | RTMO05273 | -
NTP3_No5: GTP phosphohydrolase (No5) | pmet_NTP3 + 0.056698 prot_AOT13_02410 -> GDP + H+ + Orthophosphate | cytosol | - | RTMO05273 | -
NTP3_No6: GTP phosphohydrolase (No6) | pmet_NTP3 + 0.60074 prot_AOT13_RS08970 -> GDP + H+ + Orthophosphate | cytosol | - | RTMO05273 | -
NTP3_No7: GTP phosphohydrolase (No7) | pmet_NTP3 + 0.70932 prot_Geoth_0976 -> GDP + H+ + Orthophosphate | cytosol | - | RTMO05273 | -
NTP3_No8: GTP phosphohydrolase (No8) | pmet_NTP3 + 0.088633 prot_LR69_03521 -> GDP + H+ + Orthophosphate | cytosol | - | RTMO05273 | -
arm_CS: acetyl-CoA:oxaloacetate C-acetyltransferase (thioester-hydrolysing) (arm) | Citrate + CoA + H+ -> pmet_CS | cytosol | - | RTMO02229 | -
CS_No1: acetyl-CoA:oxaloacetate C-acetyltransferase (thioester-hydrolysing) (No1) | pmet_CS + 0.034856 prot_THEYE_A1277? -> Acetyl-CoA + H2O + Oxaloacetate | cytosol | - | RTMO02229 | -
arm_OAADC: oxaloacetate carboxy-lyase (pyruvate-forming) (arm) | H+ + Oxaloacetate -> pmet_OAADC | cytosol | - | RTMO01831 or RTMO01473 | -
arm_MDH_REV: (S)-malate:NAD+ oxidoreductase (reversible) (arm) | H+ + NADH + Oxaloacetate -> pmet_MDH_REV | cytosol | - | RTMO02227 | -
CS_No2: acetyl-CoA:oxaloacetate C-acetyltransferase (thioester-hydrolysing) (No2) | pmet_CS + 0.0094208 prot_AOT13_RS18150 -> Acetyl-CoA + H2O + Oxaloacetate | cytosol | - | RTMO02229 | -
CS_No3: acetyl-CoA:oxaloacetate C-acetyltransferase (thioester-hydrolysing) (No3) | pmet_CS + 0.029307 prot_GEPA3_2714 -> Acetyl-CoA + H2O + Oxaloacetate | cytosol | - | RTMO02229 | -
arm_ASPO1: L-Aspartic acid:oxygen oxidoreductase (deaminating) (arm) | L-Aspartate + H2O + Oxygen -> pmet_ASPO1 | cytosol | - | RTMO03769 | -
arm_ASNN: L-Asparagine amidohydrolase (arm) | L-Asparagine + H2O -> pmet_ASNN | cytosol | - | RTMO04284 | -
arm_ASP1DC: L-aspartate 1-carboxy-lyase (beta-alanine-forming) (arm) | L-Aspartate + H+ -> pmet_ASP1DC | cytosol | - | RTMO03562 or RTMO04306 or RTMO03561 | -
arm_NTD4: cytidine-5-monophosphate phosphohydrolase (arm) | CMP + H2O -> pmet_NTD4 | cytosol | - | RTMO03070 or RTMO02081 | -
NTD4_No1: cytidine-5-monophosphate phosphohydrolase (No1) | pmet_NTD4 + 0.081191 prot_AOT13_RS07950 -> Cytidine + H+ + Orthophosphate | cytosol | - | RTMO03070 or RTMO02081 | -
arm_CYTDK1: ATP:cytidine 5-phosphotransferase (arm) | ATP + Cytidine -> pmet_CYTDK1 | cytosol | - | RTMO04933 | -
arm_CYTDK2: GTP:cytidine 5-phosphotransferase (arm) | Cytidine + GTP -> pmet_CYTDK2 | cytosol | - | RTMO04933 | -
NTD4_No2: cytidine-5-monophosphate phosphohydrolase (No2) | 0.14844 prot_AOT13_RS00310 + pmet_NTD4 -> Cytidine + H+ + Orthophosphate | cytosol | - | RTMO03070 or RTMO02081 | -
arm_ACODA: N2-Acetyl-L-ornithine amidohydrolase (arm) | N-Acetylornithine + H2O -> pmet_ACODA | cytosol | - | RTMO02488 or RTMO00452 | -
arm_SSALx: succinate-semialdehyde:NAD+ oxidoreductase (arm) | H2O + NAD+ + Succinate semialdehyde -> pmet_SSALx | cytosol | - | RTMO01756 or RTMO01696 or RTMO00273 | -
arm_SSALy: succinate-semialdehyde:NADP+ oxidoreductase (arm) | H2O + NADP+ + Succinate semialdehyde -> pmet_SSALy | cytosol | - | RTMO01756 or RTMO01696 or RTMO00273 | -
arm_LARGNOR: L-arogenate:NAD+ oxidoreductase (arm) | L-Arogenate + NAD+ -> pmet_LARGNOR | cytosol | - | RTMO03797 | -
LARGNOR_No1: L-arogenate:NAD+ oxidoreductase (No1) | pmet_LARGNOR + 0.3366 prot_BCV53_RS02650 -> CO2 + NADH + L-Tyrosine | cytosol | - | RTMO03797 | -
LARGNOR_No2: L-arogenate:NAD+ oxidoreductase (No2) | pmet_LARGNOR + 3.2103 prot_BCV53_RS07485 -> CO2 + NADH + L-Tyrosine | cytosol | - | RTMO03797 | -
arm_G6PDH2r: D-glucose-6-phosphate:NADP+ 1-oxidoreductase (arm) | D-Glucono-1,5-lactone 6-phosphate + 2 H+ + NADPH -> pmet_G6PDH2r | cytosol | - | RTMO01121 or RTMO02769 | -
arm_AMPTASECG: L-cysteinylglycine dipeptidase (arm) | Cys-Gly + H2O -> pmet_AMPTASECG | cytosol | - | RTMO03119 or RTMO05033 | -
AMPTASECG_No1: L-cysteinylglycine dipeptidase (No1) | pmet_AMPTASECG + 0.0056639 prot_GT20_1839 -> L-Cysteine + Glycine | cytosol | - | RTMO03119 or RTMO05033 | -
AMPTASECG_No2: L-cysteinylglycine dipeptidase (No2) | pmet_AMPTASECG + 0.0056639 prot_GT20_1839 -> L-Cysteine + Glycine | cytosol | - | RTMO03119 or RTMO05033 | -
AMPTASECG_No3: L-cysteinylglycine dipeptidase (No3) | pmet_AMPTASECG + 0.042586 prot_AOT13_RS00130 -> L-Cysteine + Glycine | cytosol | - | RTMO03119 or RTMO05033 | -
AMPTASECG_No4: L-cysteinylglycine dipeptidase (No4) | pmet_AMPTASECG + 0.11699 prot_BCV53_RS18530 -> L-Cysteine + Glycine | cytosol | - | RTMO03119 or RTMO05033 | -
AMPTASECG_No5: L-cysteinylglycine dipeptidase (No5) | pmet_AMPTASECG + 0.088535 prot_I656_04018 -> L-Cysteine + Glycine | cytosol | - | RTMO03119 or RTMO05033 | -
arm_ACACT10m: acetyl-CoA:propanoyl-CoA 2-C-acetyltransferase (arm) | 2-Methylacetoacetyl-CoA + CoA -> pmet_ACACT10m | cytosol | - | RTMO00176 or RTMO02611 or RTMO02305 or RTMO03780 or RTMO01628 | -
arm_ALKP: Glycerone phosphate phosphohydrolase (arm) | Glycerone + H+ + Orthophosphate -> pmet_ALKP | cytosol | - | RTMO01667 | - Closed in the default model.
arm_NTD11: inosine 5-monophosphate phosphohydrolase (arm) | H2O + IMP -> pmet_NTD11 | cytosol | - | RTMO02081 or RTMO03070 | -
NTD11_No1: inosine 5-monophosphate phosphohydrolase (No1) | 0.10945 prot_AOT13_RS07950 + pmet_NTD11 -> H+ + Inosine + Orthophosphate | cytosol | - | RTMO02081 or RTMO03070 | -
arm_PUNP5: inosine:phosphate alpha-D-ribosyltransferase (arm) | H+ + Inosine + Orthophosphate -> pmet_PUNP5 | cytosol | - | RTMO00732 or RTMO01098 | -
NTD11_No2: inosine 5-monophosphate phosphohydrolase (No2) | 0.20881 prot_AOT13_RS00310 + pmet_NTD11 -> H+ + Inosine + Orthophosphate | cytosol | - | RTMO02081 or RTMO03070 | -
arm_ACOAD7f: palmitoyl-CoA:electron-transfer flavoprotein 2,3-oxidoreductase (arm) | FAD + Palmitoyl-CoA -> pmet_ACOAD7f | cytosol | - | RTMO01260 or RTMO02304 or RTMO00865 or RTMO04474 or RTMO01925 | -
arm_PGM: D-phosphoglycerate 2,3-phosphomutase (arm) | 2-Phospho-D-glycerate -> pmet_PGM | cytosol | - | RTMO02320 | -
arm_NTD5: thymidylate 5-phosphohydrolase (arm) | dTMP + H2O -> pmet_NTD5 | cytosol | - | RTMO03070 or RTMO02081 | -
NTD5_No1: thymidylate 5-phosphohydrolase (No1) | 0.13991 prot_AOT13_RS07950 + pmet_NTD5 -> H+ + Orthophosphate + Thymidine | cytosol | - | RTMO03070 or RTMO02081 | -
arm_TMDK1: ATP:thymidine 5-phosphotransferase (arm) | ATP + Thymidine -> pmet_TMDK1 | cytosol | - | RTMO02346 | -
NTD5_No2: thymidylate 5-phosphohydrolase (No2) | 0.13991 prot_AOT13_RS07950 + pmet_NTD5 -> H+ + Orthophosphate + Thymidine | cytosol | - | RTMO03070 or RTMO02081 | -
NTD5_No3: thymidylate 5-phosphohydrolase (No3) | 0.26796 prot_AOT13_RS00310 + pmet_NTD5 -> H+ + Orthophosphate + Thymidine | cytosol | - | RTMO03070 or RTMO02081 | -
arm_NTD3: 2-deoxycytidine 5-monophosphate phosphohydrolase (arm) | dCMP + H2O -> pmet_NTD3 | cytosol | - | RTMO03070 or RTMO02081 | -
NTD3_No1: 2-deoxycytidine 5-monophosphate phosphohydrolase (No1) | 0.092688 prot_AOT13_RS07950 + pmet_NTD3 -> Deoxycytidine + H+ + Orthophosphate | cytosol | - | RTMO03070 or RTMO02081 | -
arm_ADADir: ATP:deoxycitidine 5-phosphotransferase (arm) | ATP + Deoxycytidine -> pmet_ADADir | cytosol | - | RTMO02909 | -
NTD3_No2: 2-deoxycytidine 5-monophosphate phosphohydrolase (No2) | 0.17322 prot_AOT13_RS00310 + pmet_NTD3 -> Deoxycytidine + H+ + Orthophosphate | cytosol | - | RTMO03070 or RTMO02081 | -
arm_CYTK2: ATP:dCMP phosphotransferase (arm) | ATP + dCMP -> pmet_CYTK2 | cytosol | - | RTMO01021 | -
CYTK2_No1: ATP:dCMP phosphotransferase (No1) | 6.1387 prot_GTHT12_02591 + pmet_CYTK2 -> ADP + dCDP | cytosol | - | RTMO01021 | -
CYTK2_No2: ATP:dCMP phosphotransferase (No2) | pmet_CYTK2 + 0.073699 prot_AOT13_RS15735 -> ADP + dCDP | cytosol | - | RTMO01021 | -
CYTK2_No3: ATP:dCMP phosphotransferase (No3) | pmet_CYTK2 + 0.065481 prot_GT20_1200 -> ADP + dCDP | cytosol | - | RTMO01021 | -
arm_NTD6: 2-deoxyadenosine 5-monophosphate phosphohydrolase (arm) | dAMP + H2O -> pmet_NTD6 | cytosol | - | RTMO03070 or RTMO02081 | -
NTD6_No1: 2-deoxyadenosine 5-monophosphate phosphohydrolase (No1) | 0.12124 prot_AOT13_RS07950 + pmet_NTD6 -> Deoxyadenosine + H+ + Orthophosphate | cytosol | - | RTMO03070 or RTMO02081 | -
NTD6_No2: 2-deoxyadenosine 5-monophosphate phosphohydrolase (No2) | 0.25122 prot_AOT13_RS00310 + pmet_NTD6 -> Deoxyadenosine + H+ + Orthophosphate | cytosol | - | RTMO03070 or RTMO02081 | -
arm_DTMPK: ATP:dTMP phosphotransferase (arm) | ATP + dTMP -> pmet_DTMPK | cytosol | - | RTMO00981 or RTMO00980 or RTMO02920 | -
arm_URIDK2m: ATP:dUMP phosphotransferase (arm) | ATP + dUMP -> pmet_URIDK2m | cytosol | - | RTMO00981 or RTMO00980 or RTMO02920 | -
URIDK2m_No1: ATP:dUMP phosphotransferase (No1) | 8.9526 prot_GTHT12_02591 + pmet_URIDK2m -> ADP + dUDP | cytosol | - | RTMO00981 or RTMO00980 or RTMO02920 | -
URIDK2m_No2: ATP:dUMP phosphotransferase (No2) | 0.088909 prot_AOT13_RS02905 + pmet_URIDK2m -> ADP + dUDP | cytosol | - | RTMO00981 or RTMO00980 or RTMO02920 | -
arm_DURIK1: ATP:deoxyuridine 5-phosphotransferase (arm) | ATP + Deoxyuridine -> pmet_DURIK1 | cytosol | - | RTMO02346 | -
arm_NMNHYD: nicotinamide ribonucleotide phosphohydrolase (arm) | H2O + Nicotinamide -> pmet_NMNHYD | cytosol | - | RTMO03070 or RTMO02081 | -
arm_SHK3Dr: Shikimate:NADP+ 3-oxidoreductase (arm) | NADP+ + Shikimate -> pmet_SHK3Dr | cytosol | - | RTMO04918 | -
arm_ABUTD: 4-aminobutyraldehyde:NAD+ oxidoreductase (arm) | 4-Aminobutanal + H2O + NAD+ -> pmet_ABUTD | cytosol | - | RTMO02577 or RTMO03535 or RTMO02613 or RTMO03923 or RTMO01884 or RTMO02625 or RTMO03151 or RTMO01301 or RTMO00551 | -
arm_DNADDP: Deamino-NAD+ nucleotidohydrolase (arm) | Deamino-NAD+ + H2O -> pmet_DNADDP | cytosol | - | RTMO03749 | -
arm_NT5C: nicotinate D-ribonucleotide phosphohydrolase (arm) | H2O + Nicotinate ribonucleotide -> pmet_NT5C | cytosol | - | RTMO02081 or RTMO03070 | -
NT5C_No1: nicotinate D-ribonucleotide phosphohydrolase (No1) | 0.26796 prot_AOT13_RS00310 + pmet_NT5C -> H+ + Nicotinate + Orthophosphate | cytosol | - | RTMO02081 or RTMO03070 | -
NP1_No1: Nicotinate D-ribonucleoside:orthophosphate ribosyltransferase (No1) | Nicotinate + Orthophosphate + 0.24259 prot_AOT13_RS16145 -> Nicotinate + Ribose 1-phosphate | cytosol | - | RTMO00732 or RTMO01098 | -
NP1_REV_No1: Nicotinate D-ribonucleoside:orthophosphate ribosyltransferase (reversible) (No1) | Nicotinate + Ribose 1-phosphate + 8.7642 prot_AOT13_RS16145 -> Nicotinate + Orthophosphate | cytosol | - | RTMO00732 or RTMO01098 | -
arm_PUNP7_REV: Xanthosine:orthophosphate ribosyltransferase (reversible) (arm) | Ribose 1-phosphate + Xanthine -> pmet_PUNP7_REV | cytosol | - | RTMO00732 or RTMO05095 or RTMO01098 | -
PUNP7_REV_No1: Xanthosine:orthophosphate ribosyltransferase (reversible) (No1) | 7.1276 prot_AOT13_RS00850 + pmet_PUNP7_REV -> H+ + Orthophosphate + Xanthosine | cytosol | - | RTMO00732 or RTMO05095 or RTMO01098 | -
arm_PUNP7: Xanthosine:orthophosphate ribosyltransferase (arm) | H+ + Orthophosphate + Xanthosine -> pmet_PUNP7 | cytosol | - | RTMO00732 or RTMO05095 or RTMO01098 | -
PUNP7_No1: Xanthosine:orthophosphate ribosyltransferase (No1) | 0.36726 prot_AOT13_RS00850 + pmet_PUNP7 -> Ribose 1-phosphate + Xanthine | cytosol | - | RTMO00732 or RTMO05095 or RTMO01098 | -
PUNP7_No2: Xanthosine:orthophosphate ribosyltransferase (No2) | 0.43779 prot_AOT13_RS16145 + pmet_PUNP7 -> Ribose 1-phosphate + Xanthine | cytosol | - | RTMO00732 or RTMO05095 or RTMO01098 | -
PUNP7_REV_No2: Xanthosine:orthophosphate ribosyltransferase (reversible) (No2) | 0.52296 prot_AOT13_RS16145 + pmet_PUNP7_REV -> H+ + Orthophosphate + Xanthosine | cytosol | - | RTMO00732 or RTMO05095 or RTMO01098 | -
NT5C_No2: nicotinate D-ribonucleotide phosphohydrolase (No2) | 0.30971 prot_AOT13_RS07950 + pmet_NT5C -> H+ + Nicotinate + Orthophosphate | cytosol | - | RTMO02081 or RTMO03070 | -
arm_ACOAD3f: octanoyl-CoA:electron-transfer flavoprotein 2-oxidoreductase (arm) | FAD + Octanoyl-CoA -> pmet_ACOAD3f | cytosol | - | RTMO01260 or RTMO01925 or RTMO02304 or RTMO04474 or RTMO00865 | -
arm_ACOAD5f: lauroyl-CoA:electron-transfer flavoprotein 2,3-oxidoreductase (arm) | Lauroyl-CoA + FAD -> pmet_ACOAD5f | cytosol | - | RTMO01260 or RTMO02304 or RTMO00865 or RTMO04474 or RTMO01925 | -
arm_ACOAD6f: tetradecanoyl-CoA:electron-transfer flavoprotein 2,3-oxidoreductase (arm) | FAD + Tetradecanoyl-CoA -> pmet_ACOAD6f | cytosol | - | RTMO02304 or RTMO00865 or RTMO01260 or RTMO01925 or RTMO04474 | -
arm_ECOAH5: (S)-3-Hydroxydodecanoyl-CoA hydro-lyase (arm) | (S)-3-Hydroxydodecanoyl-CoA -> pmet_ECOAH5 | cytosol | - | RTMO02614 or RTMO02615 or RTMO02306 or RTMO01440 | -
arm_KARA1: (R)-2,3-dihydroxy-3-methylbutanoate:NADP+ oxidoreductase (isomerizing) (arm) | (R)-2,3-Dihydroxy-3-methylbutanoate + NADP+ -> pmet_KARA1 | cytosol | - | RTMO02720 | -
KARA1_No1: (R)-2,3-dihydroxy-3-methylbutanoate:NADP+ oxidoreductase (isomerizing) (No1) | pmet_KARA1 + 0.18664 prot_GARCT_02298 -> (S)-2-Acetolactate + 2 H+ + NADPH | cytosol | - | RTMO02720 | -
KARA1_No2: (R)-2,3-dihydroxy-3-methylbutanoate:NADP+ oxidoreductase (isomerizing) (No2) | pmet_KARA1 + 2.058 prot_AOT13_RS17750 -> (S)-2-Acetolactate + 2 H+ + NADPH | cytosol | - | RTMO02720 | -
arm_HACD7: (S)-3-Hydroxyhexadecanoyl-CoA:NAD+ oxidoreductase (arm) | (S)-3-Hydroxyhexadecanoyl-CoA + NAD+ -> pmet_HACD7 | cytosol | - | RTMO02306 | -
arm_ECOAH7: (S)-3-Hydroxyhexadecanoyl-CoA hydro-lyase (arm) | (S)-3-Hydroxyhexadecanoyl-CoA -> pmet_ECOAH7 | cytosol | - | RTMO01440 or RTMO02306 or RTMO02614 or RTMO02615 | -
arm_HACD6: (S)-3-Hydroxytetradecanoyl-CoA:NAD+ oxidoreductase (arm) | (S)-3-Hydroxytetradecanoyl-CoA + NAD+ -> pmet_HACD6 | cytosol | - | RTMO02306 | -
arm_ECOAH6: (S)-3-Hydroxytetradecanoyl-CoA hydro-lyase (arm) | (S)-3-Hydroxytetradecanoyl-CoA -> pmet_ECOAH6 | cytosol | - | RTMO02614 or RTMO01440 or RTMO02306 or RTMO02615 | -
arm_HACD5: (S)-3-hydroxydodecanoyl-CoA:NAD+ oxidoreductase (arm) | (S)-3-Hydroxydodecanoyl-CoA + NAD+ -> pmet_HACD5 | cytosol | - | RTMO02306 | -
arm_HACD4: (S)-hydroxydecanoyl-CoA:NAD+ oxidoreductase (arm) | (S)-Hydroxydecanoyl-CoA + NAD+ -> pmet_HACD4 | cytosol | - | RTMO02306 | -
arm_ECOAH4: (S)-Hydroxydecanoyl-CoA hydro-lyase (arm) | (S)-Hydroxydecanoyl-CoA + 3 H+ -> pmet_ECOAH4 | cytosol | - | RTMO02306 or RTMO01440 or RTMO02614 or RTMO02615 | -
arm_HACD3: (S)-hydroxyoctanoyl-CoA:NAD+ oxidoreductase (arm) | (S)-Hydroxyoctanoyl-CoA + NAD+ -> pmet_HACD3 | cytosol | - | RTMO02306 | -
arm_ECOAH3: (S)-Hydroxyoctanoyl-CoA hydro-lyase (arm) | (S)-Hydroxyoctanoyl-CoA -> pmet_ECOAH3 | cytosol | - | RTMO02614 or RTMO02306 or RTMO02615 or RTMO01440 | -
arm_HACD2: (S)-hydroxyhexanoyl-CoA:NAD+ oxidoreductase (arm) | (S)-Hydroxyhexanoyl-CoA + NAD+ -> pmet_HACD2 | cytosol | - | RTMO02306 | -
arm_ECOAH2: (S)-Hydroxyhexanoyl-CoA hydro-lyase (arm) | (S)-Hydroxyhexanoyl-CoA -> pmet_ECOAH2 | cytosol | - | RTMO01440 or RTMO02614 or RTMO02306 or RTMO02615 | -
arm_ACOAD4f: decanoyl-CoA:electron-transfer flavoprotein 2,3-oxidoreductase (arm) | Decanoyl-CoA + FAD + 3 H+ -> pmet_ACOAD4f | cytosol | - | RTMO01260 or RTMO02304 or RTMO04474 or RTMO01925 or RTMO00865 | -
arm_SUCHY: sucrose glucohydrolase (arm) | H2O + Sucrose -> pmet_SUCHY | cytosol | - | RTMO04728 | -
SUCHY_No1: sucrose glucohydrolase (No1) | pmet_SUCHY + 0.16569 prot_I656_02727 -> D-Fructose + D-Glucose | cytosol | - | RTMO04728 | -
SUCHY_No2: sucrose glucohydrolase (No2) | 0.0087731 prot_AOT13_RS06555 + pmet_SUCHY -> D-Fructose + D-Glucose | cytosol | - | RTMO04728 | -
SUCHY_No3: sucrose glucohydrolase (No3) | 0.0087731 prot_AOT13_RS06555 + pmet_SUCHY -> D-Fructose + D-Glucose | cytosol | - | RTMO04728 | -
arm_CHOLD: Choline dehydrogenase (arm) | Choline + NAD+ -> pmet_CHOLD | cytosol | - | RTMO03537 or RTMO01391 or RTMO00911 or RTMO02777 or RTMO00469 or RTMO02838 or RTMO02626 or RTMO01824 or RTMO01820 | -
arm_KAS14: Acyl-[acyl-carrier-protein]:malonyl-[acyl-carrier-protein] C-acyltransferase (decarboxylating) (arm) | Acetyl-[acyl-carrier + H+ + Malonyl-[acyl-carrier -> pmet_KAS14 | cytosol | - | RTMO12345 | -
KAS14_No1: Acyl-[acyl-carrier-protein]:malonyl-[acyl-carrier-protein] C-acyltransferase (decarboxylating) (No1) | 0.053839 prot_BCV53_RS07805 + pmet_KAS14 -> Acyl-carrier + Acetoacetyl-[acp] + CO2 | cytosol | - | RTMO12345 | -
KAS14_No2: Acyl-[acyl-carrier-protein]:malonyl-[acyl-carrier-protein] C-acyltransferase (decarboxylating) (No2) | 0.055551 prot_BCV53_RS18855 + pmet_KAS14 -> Acyl-carrier + Acetoacetyl-[acp] + CO2 | cytosol | - | RTMO12345 | -
KAS14_No3: Acyl-[acyl-carrier-protein]:malonyl-[acyl-carrier-protein] C-acyltransferase (decarboxylating) (No3) | 0.17431 prot_AOT13_RS04870 + pmet_KAS14 -> Acyl-carrier + Acetoacetyl-[acp] + CO2 | cytosol | - | RTMO12345 | -
KAS14_No4: Acyl-[acyl-carrier-protein]:malonyl-[acyl-carrier-protein] C-acyltransferase (decarboxylating) (No4) | 0.037544 prot_AOT13_RS04875 + pmet_KAS14 -> Acyl-carrier + Acetoacetyl-[acp] + CO2 | cytosol | - | RTMO12345 | -
KAS14_No5: Acyl-[acyl-carrier-protein]:malonyl-[acyl-carrier-protein] C-acyltransferase (decarboxylating) (No5) | 0.030472 prot_BCV53_RS07070 + pmet_KAS14 -> Acyl-carrier + Acetoacetyl-[acp] + CO2 | cytosol | - | RTMO12345 | -
KAS14_No6: Acyl-[acyl-carrier-protein]:malonyl-[acyl-carrier-protein] C-acyltransferase (decarboxylating) (No6) | 0.008003 prot_GT20_2689 + pmet_KAS14 -> Acyl-carrier + Acetoacetyl-[acp] + CO2 | cytosol | - | RTMO12345 | -
arm_3OAR60: (3R)-3-Hydroxyhexanoyl-[acyl-carrier-protein]:NADP+ oxidoreductase (arm) | 3-Hydroxyhexanoyl-[acp] + NADP+ -> pmet_3OAR60 | cytosol | - | RTMO12345 | -
arm_3OAR80: (3R)-3-Hydroxyoctanoyl-[acyl-carrier-protein]:NADP+ oxidoreductase (arm) | (3R)-3-Hydroxyoctanoyl-[acyl-carrier + NADP+ -> pmet_3OAR80 | cytosol | - | RTMO12345 | -
arm_3OAR100: (3R)-3-Hydroxydecanoyl-[acyl-carrier-protein]:NADP+ oxidoreductase (arm) | (3R)-3-Hydroxydecanoyl-[acyl-carrier + NADP+ -> pmet_3OAR100 | cytosol | - | RTMO12345 | -
arm_3OAR120: (3R)-3-Hydroxydodecanoyl-[acyl-carrier-protein]:NADP+ oxidoreductase (arm) | (R)-3-Hydroxydodecanoyl-[acp] + NADP+ -> pmet_3OAR120 | cytosol | - | RTMO12345 | -
arm_3OAR140: (3R)-3-Hydroxytetradecanoyl-[acyl-carrier-protein]:NADP+ oxidoreductase (arm) | (3R)-3-Hydroxytetradecanoyl-[acyl-carrier + NADP+ -> pmet_3OAR140 | cytosol | - | RTMO12345 | -
arm_3OAR160: (3R)-3-Hydroxypalmitoyl-[acyl-carrier-protein]:NADP+ oxidoreductase (arm) | (3R)-3-Hydroxypalmitoyl-[acyl-carrier + NADP+ -> pmet_3OAR160 | cytosol | - | RTMO12345 | -
arm_EAR180x: octadecanoyl-[acp]:NAD+ trans-2-oxidoreductase (arm) | H+ + NADH + (2E)-Octadecenoyl-[acp] -> pmet_EAR180x | cytosol | - | RTMO12345 | -
EAR180x_No1: octadecanoyl-[acp]:NAD+ trans-2-oxidoreductase (No1) | 5.2549 prot_AOT13_RS07490 + pmet_EAR180x -> NAD+ + Octadecanoyl-[acyl-carrier protein] | cytosol | - | RTMO12345 | -
EAR180x_No2: octadecanoyl-[acp]:NAD+ trans-2-oxidoreductase (No2) | 0.40438 prot_BCV53_RS02650 + pmet_EAR180x -> NAD+ + Octadecanoyl-[acyl-carrier protein] | cytosol | - | RTMO12345 | -
EAR180x_No3: octadecanoyl-[acp]:NAD+ trans-2-oxidoreductase (No3) | 0.015253 prot_BCV53_RS07070 + pmet_EAR180x -> NAD+ + Octadecanoyl-[acyl-carrier protein] | cytosol | - | RTMO12345 | -
arm_LALDO2x: (S)-lactaldehyde:NADP+ oxidoreductase (arm) | L-Lactaldehyde + NAD+ -> pmet_LALDO2x | cytosol | - | RTMO05979 | - Closed in the default model.
arm_FADRx: Flavin reductase (arm) | FAD + H+ + NADH -> pmet_FADRx | cytosol | - | RTMO06052 | -
arm_NADN: NAD nucleosidase (arm) | H2O + NAD+ -> pmet_NADN | cytosol | - | RTMO06082 | -
arm_UMPK_REV: ATP:UMP phosphotransferase (reversible) (arm) | ADP + UDP -> pmet_UMPK_REV | cytosol | - | RTMO01021 or RTMO04555 | -
arm_ACKr_REV: ATP:acetate phosphotransferase (reversible) (arm) | Acetyl phosphate + ADP -> pmet_ACKr_REV | cytosol | - | RTMO00945 | -
arm_ACACT2_REV: butanoyl-CoA:acetyl-CoA C-butanoyltransferase (reversible) (arm) | 3-Oxohexanoyl-CoA + CoA -> pmet_ACACT2_REV | cytosol | - | RTMO02611 or RTMO00176 or RTMO02305 or RTMO01628 or RTMO03780 | -
arm_ACOAD7f_REV: palmitoyl-CoA:electron-transfer flavoprotein 2,3-oxidoreductase (reversible) (arm) | FADH2 + trans-Hexadec-2-enoyl-CoA -> pmet_ACOAD7f_REV | cytosol | - | RTMO01260 or RTMO02304 or RTMO00865 or RTMO04474 or RTMO01925 | -
arm_MTHFC_REV: 5,10-Methenyltetrahydrofolate 5-hydrolase (decyclizing) (reversible) (arm) | 10-Formyltetrahydrofolate + H+ -> pmet_MTHFC_REV | cytosol | - | RTMO01996 | -
arm_DTMPK_REV: ATP:dTMP phosphotransferase (reversible) (arm) | ADP + dTDP -> pmet_DTMPK_REV | cytosol | - | RTMO00981 or RTMO00980 or RTMO02920 | -
arm_ACOAD3f_REV: octanoyl-CoA:electron-transfer flavoprotein 2-oxidoreductase (reversible) (arm) | FADH2 + trans-Oct-2-enoyl-CoA -> pmet_ACOAD3f_REV | cytosol | - | RTMO01260 or RTMO01925 or RTMO02304 or RTMO04474 or RTMO00865 | -
arm_ACOAD5f_REV: lauroyl-CoA:electron-transfer flavoprotein 2,3-oxidoreductase (reversible) (arm) | FADH2 + 2-trans-Dodecenoyl-CoA -> pmet_ACOAD5f_REV | cytosol | - | RTMO01260 or RTMO02304 or RTMO00865 or RTMO04474 or RTMO01925 | -
arm_ACOAD6f_REV: tetradecanoyl-CoA:electron-transfer flavoprotein 2,3-oxidoreductase (reversible) (arm) | FADH2 + trans-Tetradec-2-enoyl-CoA -> pmet_ACOAD6f_REV | cytosol | - | RTMO02304 or RTMO00865 or RTMO01260 or RTMO01925 or RTMO04474 | -
arm_ECOAH5_REV: (S)-3-Hydroxydodecanoyl-CoA hydro-lyase (reversible) (arm) | H2O + 2-trans-Dodecenoyl-CoA -> pmet_ECOAH5_REV | cytosol | - | RTMO02614 or RTMO02615 or RTMO02306 or RTMO01440 | -
arm_HACD7_REV: (S)-3-Hydroxyhexadecanoyl-CoA:NAD+ oxidoreductase (reversible) (arm) | 3-Oxopalmitoyl-CoA + H+ + NADH -> pmet_HACD7_REV | cytosol | - | RTMO02306 | -
arm_ECOAH7_REV: (S)-3-Hydroxyhexadecanoyl-CoA hydro-lyase (reversible) (arm) | H2O + trans-Hexadec-2-enoyl-CoA -> pmet_ECOAH7_REV | cytosol | - | RTMO01440 or RTMO02306 or RTMO02614 or RTMO02615 | -
arm_HACD6_REV: (S)-3-Hydroxytetradecanoyl-CoA:NAD+ oxidoreductase (reversible) (arm) | 3-Oxotetradecanoyl-CoA + H+ + NADH -> pmet_HACD6_REV | cytosol | - | RTMO02306 | -
arm_ECOAH6_REV: (S)-3-Hydroxytetradecanoyl-CoA hydro-lyase (reversible) (arm) | H2O + trans-Tetradec-2-enoyl-CoA -> pmet_ECOAH6_REV | cytosol | - | RTMO02614 or RTMO01440 or RTMO02306 or RTMO02615 | -
arm_HACD5_REV: (S)-3-hydroxydodecanoyl-CoA:NAD+ oxidoreductase (reversible) (arm) | 3-Oxododecanoyl-CoA + H+ + NADH -> pmet_HACD5_REV | cytosol | - | RTMO02306 | -
arm_HACD4_REV: (S)-hydroxydecanoyl-CoA:NAD+ oxidoreductase (reversible) (arm) | 3-Oxodecanoyl-CoA + H+ + NADH -> pmet_HACD4_REV | cytosol | - | RTMO02306 | -
arm_ECOAH4_REV: (S)-Hydroxydecanoyl-CoA hydro-lyase (reversible) (arm) | trans-Dec-2-enoyl-CoA + H2O -> pmet_ECOAH4_REV | cytosol | - | RTMO02306 or RTMO01440 or RTMO02614 or RTMO02615 | -
arm_ECOAH3_REV: (S)-Hydroxyoctanoyl-CoA hydro-lyase (reversible) (arm) | H2O + trans-Oct-2-enoyl-CoA -> pmet_ECOAH3_REV | cytosol | - | RTMO02614 or RTMO02306 or RTMO02615 or RTMO01440 | -
arm_HACD2_REV: (S)-hydroxyhexanoyl-CoA:NAD+ oxidoreductase (reversible) (arm) | 3-Oxohexanoyl-CoA + H+ + NADH -> pmet_HACD2_REV | cytosol | - | RTMO02306 | -
arm_ECOAH2_REV: (S)-Hydroxyhexanoyl-CoA hydro-lyase (reversible) (arm) | H2O + trans-Hex-2-enoyl-CoA -> pmet_ECOAH2_REV | cytosol | - | RTMO01440 or RTMO02614 or RTMO02306 or RTMO02615 | -
arm_ACOAD2f_REV: hexanoyl-CoA:electron-transfer flavoprotein 2,3-oxidoreductase (reversible) (arm) | FADH2 + trans-Hex-2-enoyl-CoA -> pmet_ACOAD2f_REV | cytosol | - | RTMO01260 or RTMO04474 or RTMO01925 or RTMO02304 or RTMO00865 | -
arm_ACOAD4f_REV: decanoyl-CoA:electron-transfer flavoprotein 2,3-oxidoreductase (reversible) (arm) | trans-Dec-2-enoyl-CoA + FADH2 -> pmet_ACOAD4f_REV | cytosol | - | RTMO01260 or RTMO02304 or RTMO04474 or RTMO01925 or RTMO00865 | -
arm_ACOATA_REV: acetyl-CoA:[acyl-carrier-protein] S-acetyltransferase (reversible) (arm) | Acetyl-[acyl-carrier + CoA -> pmet_ACOATA_REV | cytosol | - | RTMO02786 or RTMO02784 | -
arm_MCOATA_REV: Malonyl-CoA:[acyl-carrier-protein] S-malonyltransferase (reversible) (arm) | CoA + H+ + Malonyl-[acyl-carrier -> pmet_MCOATA_REV | cytosol | - | RTMO12345 | -
draw_prot_112274445? | 74.6608 prot_pool -> prot_112274445? | cytosol | - | RTMO04284 | -
draw_prot_AOT13_02410 | 86.646 prot_pool -> prot_AOT13_02410 | cytosol | - | RTMO05273 | -
draw_prot_AOT13_08140 | 54.4107 prot_pool -> prot_AOT13_08140 | cytosol | - | RTMO06034 | -
DGLCN5R_No1: 5-dehydro-D-gluconate reductase (No1) | 5-Dehydro-D-gluconate + H+ + NADPH + 0.017274 prot_AOT13_08140 -> D-Gluconate + NADP+ | cytosol | - | RTMO06034 | -
KDG2R_No1: 2-Keto-D-gluconic acid reductase (No1) | D-Gluconate + NADP+ + 0.15441 prot_GEPA3_0559 -> H+ + 2-Keto-D-gluconic acid + NADPH | cytosol | - | RTMO06032 | -
KDG2R_REV_No1: 2-Keto-D-gluconic acid reductase (reversible) (No1) | H+ + 2-Keto-D-gluconic acid + NADPH + 0.29844 prot_GEPA3_0559 -> D-Gluconate + NADP+ | cytosol | - | RTMO06032 | -
draw_prot_AOT13_16120 | 92.3678 prot_pool -> prot_AOT13_16120 | cytosol | - | RTMO00732 or RTMO01098 | -
draw_prot_AOT13_RS00055 | 100.76 prot_pool -> prot_AOT13_RS00055 | cytosol | - | RTMO03139 or RTMO02767 | -
draw_prot_AOT13_RS00130 | 107.674 prot_pool -> prot_AOT13_RS00130 | cytosol | - | RTMO03119 or RTMO05033 | -
draw_prot_AOT13_RS00175 | 61.7221 prot_pool -> prot_AOT13_RS00175 | cytosol | - | RTMO03106 | -
draw_prot_AOT13_RS00215 | 94.8441 prot_pool -> prot_AOT13_RS00215 | cytosol | - | RTMO03095 | -
draw_prot_AOT13_RS00220 | 71.7264 prot_pool -> prot_AOT13_RS00220 | cytosol | - | RTMO03094 | -
draw_prot_AOT13_RS00310 | 106.229 prot_pool -> prot_AOT13_RS00310 | cytosol | - | RTMO03070 or RTMO02081 | -
NTD8_No2: 2-deoxyguanosine 5-monophosphate phosphohydrolase (No2) | 0.26796 prot_AOT13_RS00310 + pmet_NTD8 -> Deoxyguanosine + H+ + Orthophosphate | cytosol | - | RTMO02081 or RTMO03070 | -
NTD10_No1: xanthosine 5-phosphate phosphohydrolase (No1) | H2O + Xanthosine + 0.23841 prot_AOT13_RS00310 -> H+ + Orthophosphate + Xanthosine | cytosol | - | RTMO03070 or RTMO02081 | -
draw_prot_AOT13_RS00405 | 82.8634 prot_pool -> prot_AOT13_RS00405 | cytosol | - | RTMO00176 or RTMO02611 or RTMO02305 or RTMO03780 or RTMO01628 | -
draw_prot_AOT13_RS00410 | 176.202 prot_pool -> prot_AOT13_RS00410 | cytosol | - | RTMO02306 | -
draw_prot_AOT13_RS00415 | 71.2816 prot_pool -> prot_AOT13_RS00415 | cytosol | - | RTMO05974 | -
draw_prot_AOT13_RS00540 | 76.4895 prot_pool -> prot_AOT13_RS00540 | cytosol | - | RTMO06189 | -
C23OHQL_No1: catechol 2,3 dioxygenase (No1) | hydroxyquinol + Oxygen + 0.39062 prot_AOT13_RS00540 -> 2,4-dihydroxymuconate semialdehyde | cytosol | - | RTMO06189 | -
HMSAH_No1: 2-hydroxymuconate-6-semialdehyde hydrolase (No1) | 2,4-dihydroxymuconate semialdehyde + H2O + NADPH + 0.67195 prot_AOT13_RS14480 -> 4-Hydroxy-2-oxopentanoate + Formate + NADP+ | cytosol | - | RTMO06190 | -
draw_prot_AOT13_RS00755 | 55.0486 prot_pool -> prot_AOT13_RS00755 | cytosol | - | RTMO02321 | -
draw_prot_AOT13_RS00760 | 84.6747 prot_pool -> prot_AOT13_RS00760 | cytosol | - | RTMO02322 | -
draw_prot_AOT13_RS00765 | 72.268 prot_pool -> prot_AOT13_RS00765 | cytosol | - | RTMO02577 or RTMO03535 or RTMO02613 or RTMO03923 or RTMO01884 or RTMO02625 or RTMO03151 or RTMO01301 or RTMO00551 | -
MALCOAOR_No1: 3-oxopropanoate:NADP+ oxidoreductase (CoA-malonylating) (No1) | CoA + 3-Oxopropanoate + NADP+ + 0.10443 prot_AOT13_RS00765 -> Malonyl-CoA + NADPH | cytosol | - | RTMO01648 or RTMO01382 | - Closed in the default model.
MALCOAOR_REV_No1: 3-oxopropanoate:NADP+ oxidoreductase (CoA-malonylating) (reversible) (No1) | Malonyl-CoA + NADPH + 0.29778 prot_AOT13_RS00765 -> CoA + 3-Oxopropanoate + NADP+ | cytosol | - | RTMO01648 or RTMO01382 | -
MSAOR_No1: 3-Oxopropanoate:NADP+ oxidoreductase (decarboxylating, CoA-acetylating) (No1) | CoA + 3-Oxopropanoate + NADP+ + 0.088024 prot_AOT13_RS10120 -> Acetyl-CoA + CO2 + NADPH | cytosol | - | RTMO01648 or RTMO01382 | -
BNOR_No1: butanal:NAD+ oxidoreductase (CoA-acylating) (No1) | Butanal + CoA + NAD+ + 0.10443 prot_AOT13_RS00765 -> Butanoyl-CoA + NADH | cytosol | - | RTMO04740 or RTMO01253 or RTMO01888 or RTMO02838 or RTMO03546 | -
BTCOAOR_No1: butanal:NADP+ oxidoreductase (CoA-acylating) (No1) | Butanoyl-CoA + NADPH + 0.18194 prot_AOT13_RS00765 -> Butanal + CoA + NADP+ | cytosol | - | RTMO02838 | - Closed in the default model.
ALCD4y_No1: Butanal dehydrogenase (NADPH) (No1) | Butanal + H+ + NADPH + 0.0078966 prot_GHH_c02040 -> 1-Butanol + NADP+ | cytosol | 1.1.1, 1.1.1.-, 1.1.1.1 | RTMO05835 or RTMO01107 or RTMO02261 or RTMO05629 or RTMO00898 or RTMO01041 or RTMO01643 or RTMO02259 or RTMO05158 or RTMO02260 or RTMO05206 or RTMO03137 or RTMO02838 or RTMO02545 | -
BTCOAOR_REV_No1: butanal:NADP+ oxidoreductase (CoA-acylating) (reversible) (No1) | Butanal + CoA + NADP+ + 0.10443 prot_AOT13_RS00765 -> Butanoyl-CoA + NADPH | cytosol | - | RTMO02838 | -
MMTSAOR_No1: L-Methylmalonyl-CoA Dehydrogenase (No1) | L-Methylmalonyl-CoA + NADH + 0.073052 prot_AOT13_RS00765 -> CoA + 3 H+ + (S)-Methylmalonate semialdehyde + NAD+ | cytosol | - | RTMO01648 or RTMO01382 | -
draw_prot_AOT13_RS00825 | 68.812 prot_pool -> prot_AOT13_RS00825 | cytosol | - | RTMO04282 or RTMO02447 or RTMO05075 or RTMO03997 | -
SLNTOR_No1: Hydrogen selenide:NADP+ oxidoreductase (No1) | 5 H+ + 3 NADPH + Selenite + 0.22675 prot_AOT13_RS00825 -> 3 H2O + 3 NADP+ + Hydrogen selenide | cytosol | - | RTMO04282 or RTMO02447 or RTMO05075 or RTMO03997 | -
METSELOR_No1: methaneselenol:NADP+ oxidoreductase (No1) | 2 H+ + Methylselenic acid + 2 NADPH + 0.25471 prot_AOT13_RS00825 -> 2 H2O + Methaneselenol + 2 NADP+ | cytosol | - | RTMO04282 or RTMO02447 or RTMO05075 or RTMO03997 | -
draw_prot_AOT13_RS00845 | 52.0412 prot_pool -> prot_AOT13_RS00845 | cytosol | - | RTMO04007 | -
draw_prot_AOT13_RS00850 | 46.7315 prot_pool -> prot_AOT13_RS00850 | cytosol | - | RTMO00732 or RTMO01098 | -
draw_prot_AOT13_RS00900 | 69.4376 prot_pool -> prot_AOT13_RS00900 | cytosol | - | RTMO02909 | -
ARAK_No1: L-arabinokinase (No1) | L-Arabinose + ATP + H+ + 0.29203 prot_AOT13_RS00900 -> ADP + beta-L-Arabinose 1-phosphate | cytosol | - | RTMO06068 | -
ARAAT_No1: UDP-sugar pyrophosphorylase  (No1) | beta-L-Arabinose 1-phosphate + UTP + 0.87002 prot_GEPA3_2474 -> Pyrophosphate + UDP-L-arabinose | cytosol | - | RTMO06067 | -
XYLAT_No1: UDP-arabinose 4-epimerase (No1) | UDP-L-arabinose + 0.062411 prot_AOT13_RS05130 -> UDP-D-xylose | cytosol | - | RTMO06069 | -
XYLAT_REV: UDP-arabinose 4-epimerase (reversible) | UDP-D-xylose -> UDP-L-arabinose | cytosol | - | RTMO06069 | -
draw_prot_AOT13_RS01060 | 86.937 prot_pool -> prot_AOT13_RS01060 | cytosol | - | RTMO01695 or RTMO01698 | -
draw_prot_AOT13_RS01100 | 30.2709 prot_pool -> prot_AOT13_RS01100 | cytosol | - | RTMO05124 | -
draw_prot_AOT13_RS01230 | 77.8456 prot_pool -> prot_AOT13_RS01230 | cytosol | - | RTMO03840 or RTMO03744 or RTMO02554 or RTMO04828 or RTMO05952 | -
draw_prot_AOT13_RS01420 | 75.8567 prot_pool -> prot_AOT13_RS01420 | cytosol | - | RTMO02552 or RTMO02518 | -
draw_prot_AOT13_RS01565 | 95.329 prot_pool -> prot_AOT13_RS01565 | cytosol | - | RTMO05629 or RTMO02261 or RTMO01041 or RTMO02259 or RTMO05206 or RTMO02260 or RTMO02545 or RTMO01643 or RTMO03137 or RTMO05158 or RTMO02838 or RTMO00898 or RTMO01107 or RTMO05835 | -
draw_prot_AOT13_RS01575 | 85.7038 prot_pool -> prot_AOT13_RS01575 | cytosol | - | RTMO00038 or RTMO02911 or RTMO05209 or RTMO03290 | -
ACMANAHY_No1: N-acetyl-D-mannosamine N-acetylmannosaminohydrolase (No1) | 0.070168 prot_AOT13_RS01575 + pmet_ACMANAHY -> H2O + UDP-N-acetyl-D-mannosamine | cytosol | - | RTMO00038 or RTMO02911 or RTMO05209 or RTMO03290 | - Closed in the default model.
arm_ACMANAHY_REV: N-acetyl-D-mannosamine N-acetylmannosaminohydrolase (reversible) (arm) | H2O + UDP-N-acetyl-D-mannosamine -> pmet_ACMANAHY_REV | cytosol | - | RTMO00038 or RTMO02911 or RTMO05209 or RTMO03290 | -
ACMANAHY_REV_No1: N-acetyl-D-mannosamine N-acetylmannosaminohydrolase (reversible) (No1) | 0.092037 prot_AOT13_RS01575 + pmet_ACMANAHY_REV -> N-Acetyl-D-mannosamine + UDP | cytosol | - | RTMO00038 or RTMO02911 or RTMO05209 or RTMO03290 | -
arm_ACMANAHY: N-acetyl-D-mannosamine N-acetylmannosaminohydrolase (arm) | N-Acetyl-D-mannosamine + UDP -> pmet_ACMANAHY | cytosol | - | RTMO00038 or RTMO02911 or RTMO05209 or RTMO03290 | - Closed in the default model.
ACMANAHY_No2: N-acetyl-D-mannosamine N-acetylmannosaminohydrolase (No2) | 0.040977 prot_I656_01475 + pmet_ACMANAHY -> H2O + UDP-N-acetyl-D-mannosamine | cytosol | - | RTMO00038 or RTMO02911 or RTMO05209 or RTMO03290 | - Closed in the default model.
ACMANAHY_REV_No2: N-acetyl-D-mannosamine N-acetylmannosaminohydrolase (reversible) (No2) | 0.05166 prot_I656_01475 + pmet_ACMANAHY_REV -> N-Acetyl-D-mannosamine + UDP | cytosol | - | RTMO00038 or RTMO02911 or RTMO05209 or RTMO03290 | -
draw_prot_AOT13_RS01645 | 112.181 prot_pool -> prot_AOT13_RS01645 | cytosol | - | RTMO03923 or RTMO02577 or RTMO02613 or RTMO03151 or RTMO02625 or RTMO01884 or RTMO00551 | -
draw_prot_AOT13_RS01665 | 63.1945 prot_pool -> prot_AOT13_RS01665 | cytosol | - | RTMO02454 | -
draw_prot_AOT13_RS01670 | 38.9065 prot_pool -> prot_AOT13_RS01670 | cytosol | - | RTMO02726 or RTMO02458 or RTMO04489 or RTMO03268 or RTMO00252 | -
FLDO_No2: FMNH2:NADP+ oxidoreductase (No2) | pmet_FLDO + 0.071291 prot_AOT13_RS01670 -> flavin + NADP+ | cytosol | - | RTMO02726 or RTMO02458 or RTMO04489 or RTMO03268 or RTMO00252 | -
PMES: pimeloyl-[acyl-carrier protein] synthase | 2 flavin + 3 Oxygen + Hexadecanoyl-[acp] -> 2 FMN + 3 H2O + Nonanal + Pimeloyl-[acyl-carrier protein] | cytosol | - | RTMO06171 | -
FMNRx_REV: FMNH2:NAD+ oxidoreductase (reversible) | FMN + H+ + NADH -> flavin + NAD+ | cytosol | - | RTMO02726 or RTMO02458 or RTMO04489 or RTMO03268 or RTMO00252 | -
BLUB: 5,6-dimethylbenzimidazole synthase | flavin + Oxygen -> dialurate + Dimethylbenzimidazole + D-Erythrose + H+ | cytosol | - | RTMO06173 | -
DM_diur_c: dialurate sink | dialurate -> | cytosol | - | RTMO06174 | -
R11457: dimethyl sulfone,FMNH2:oxygen oxidoreductase | Dimethyl sulfone; + flavin + Oxygen -> Methanesulfinic acid; + Formaldehyde + FMN + H2O | cytosol | - | - | -
R11457_REV: dimethyl sulfone,FMNH2:oxygen oxidoreductase (reversible) | Methanesulfinic acid; + Formaldehyde + FMN + H2O -> Dimethyl sulfone; + flavin + Oxygen | cytosol | - | - | -
arm_FMNRx: FMNH2:NAD+ oxidoreductase (arm) | flavin + NAD+ -> pmet_FMNRx | cytosol | - | RTMO02726 or RTMO02458 or RTMO04489 or RTMO03268 or RTMO00252 | - Closed in the default model.
FMNRx_No1: FMNH2:NAD+ oxidoreductase (No1) | pmet_FMNRx + 0.012892 prot_GHH_c16680 -> FMN + H+ + NADH | cytosol | - | RTMO02726 or RTMO02458 or RTMO04489 or RTMO03268 or RTMO00252 | - Closed in the default model.
arm_FLDO: FMNH2:NADP+ oxidoreductase (arm) | FMN + H+ + NADPH -> pmet_FLDO | cytosol | - | RTMO02726 or RTMO02458 or RTMO04489 or RTMO03268 or RTMO00252 | -